Pathway: Metabolic pathways - Burkholderia pseudomallei A79A (part 10 of 10)
KEGG pathway bpso01100
Organism: Burkholderia pseudomallei A79A (Prokaryotes > Bacteria > Betaproteobacteria > Burkholderia)
Projected from a reference pathway through KEGG orthologs, so not all of it need apply to this organism.

## Further reactions
Nicotinamide D-ribonucleotide <=> Nicotinate D-ribonucleotide. Nicotinamide D-ribonucleotide + H2O <=> Nicotinate D-ribonucleotide + Ammonia (R02322, EC 3.5.1.42). Catalysed by nicotinamide-nucleotide amidase: ygaD (X996_1193).
2,4-Diketo-3-deoxy-L-fuconate <=> (S)-Lactate. 2,4-Diketo-3-deoxy-L-fuconate + H2O <=> (S)-Lactate + Pyruvate (R10691, EC 3.7.1.26). Catalysed by 2,4-didehydro-3-deoxy-L-rhamnonate hydrolase: X996_4022.
Deoxycytidine <=> Deoxyuridine. Deoxycytidine + H2O <=> Deoxyuridine + Ammonia (R02485, EC 3.5.4.5). Catalysed by cytidine deaminase: cdd.
Deoxyuridine <=> dUMP. dUMP + H2O <=> Deoxyuridine + Orthophosphate (R02102, EC 3.1.3.5). Catalysed by 5'/3'-nucleotidase: surE.
Deoxyuridine <=> Uracil. Deoxyuridine + Orthophosphate <=> Uracil + 2-Deoxy-D-ribose 1-phosphate (R02484, EC 2.4.2.4). Catalysed by thymidine phosphorylase: deoA.
(R)-Lactaldehyde <=> Methylglyoxal. (R)-Lactaldehyde + NAD+ <=> Methylglyoxal + NADH + H+ (R02527, EC 1.1.1.79). Catalysed by glyoxylate/hydroxypyruvate reductase: X996_370.
(R)-S-Lactoylglutathione <=> Methylglyoxal. (R)-S-Lactoylglutathione <=> Glutathione + Methylglyoxal (R02530, EC 4.4.1.5). Catalysed by lactoylglutathione lyase: gloA (X996_37).
beta-D-Fructose 6-phosphate <=> alpha-D-Glucose 6-phosphate. alpha-D-Glucose 6-phosphate <=> beta-D-Fructose 6-phosphate (R02740, EC 5.3.1.9). Catalysed by glucose-6-phosphate isomerase: X996_2117.
2-Deoxy-D-ribose 5-phosphate <=> D-Glyceraldehyde 3-phosphate. 2-Deoxy-D-ribose 5-phosphate <=> D-Glyceraldehyde 3-phosphate + Acetaldehyde (R01066, EC 4.1.2.4). Catalysed by deoxyribose-phosphate aldolase: deoC (X996_5571).
2-Deoxy-D-ribose 5-phosphate <=> Deoxyribose. 2-Deoxy-D-ribose 5-phosphate + ADP <=> Deoxyribose + ATP (R02750, EC 2.7.1.15, 2.7.1.229). Catalysed by ribokinase: rbsK.
3-Oxoacyl-[acyl-carrier protein] <=> (3R)-3-Hydroxyacyl-[acyl-carrier protein]. (3R)-3-Hydroxyacyl-[acyl-carrier protein] + NADP+ <=> 3-Oxoacyl-[acyl-carrier protein] + NADPH + H+ (R02767, EC 1.1.1.100). Catalysed by 3-oxoacyl-[acyl-carrier protein] reductase: fabG, X996_3051, X996_3182, X996_3949, X996_4102, X996_4459.
(3R)-3-Hydroxyacyl-[acyl-carrier protein] <=> trans-2,3-Dehydroacyl-[acyl-carrier protein]. (3R)-3-Hydroxyacyl-[acyl-carrier protein] <=> trans-2,3-Dehydroacyl-[acyl-carrier protein] + H2O (R10208, EC 4.2.1.59). Catalysed by 3-hydroxyacyl-[acyl-carrier-protein] dehydratase: fabZ.
UDP-N-acetylmuramoyl-L-alanine <=> UDP-N-acetylmuramoyl-L-alanyl-D-glutamate. ATP + UDP-N-acetylmuramoyl-L-alanine + D-Glutamate <=> ADP + Orthophosphate + UDP-N-acetylmuramoyl-L-alanyl-D-glutamate (R02783, EC 6.3.2.9). Catalysed by UDP-N-acetylmuramoylalanine--D-glutamate ligase: murD (X996_1107).
UDP-N-acetylmuramoyl-L-alanyl-gamma-D-glutamyl-L-lysine <=> UDPMurNAc(oyl-L-Ala-D-gamma-Glu-L-Lys-D-Ala-D-Ala). ATP + UDP-N-acetylmuramoyl-L-alanyl-gamma-D-glutamyl-L-lysine + D-Alanyl-D-alanine <=> ADP + Orthophosphate + UDPMurNAc(oyl-L-Ala-D-gamma-Glu-L-Lys-D-Ala-D-Ala) (R04573, EC 6.3.2.10). Catalysed by UDP-N-acetylmuramoyl-tripeptide--D-alanyl-D-alanine ligase: murF.
UDPMurNAc(oyl-L-Ala-D-gamma-Glu-L-Lys-D-Ala-D-Ala) <=> MurAc(oyl-L-Ala-D-gamma-Glu-L-Lys-D-Ala-D-Ala)-diphospho-undecaprenol. UDPMurNAc(oyl-L-Ala-D-gamma-Glu-L-Lys-D-Ala-D-Ala) + di-trans,poly-cis-Undecaprenyl phosphate <=> UMP + MurAc(oyl-L-Ala-D-gamma-Glu-L-Lys-D-Ala-D-Ala)-diphospho-undecaprenol (R05629, EC 2.7.8.13). Catalysed by phospho-N-acetylmuramoyl-pentapeptide-transferase: mraY.
MurAc(oyl-L-Ala-D-gamma-Glu-L-Lys-D-Ala-D-Ala)-diphospho-undecaprenol <=> Undecaprenyl-diphospho-N-acetylmuramoyl-(N-acetylglucosamine)-L-alanyl-gamma-D-glutamyl-L-lysyl-D-alanyl-D-alanine. MurAc(oyl-L-Ala-D-gamma-Glu-L-Lys-D-Ala-D-Ala)-diphospho-undecaprenol + UDP-N-acetyl-alpha-D-glucosamine <=> Undecaprenyl-diphospho-N-acetylmuramoyl-(N-acetylglucosamine)-L-alanyl-gamma-D-glutamyl-L-lysyl-D-alanyl-D-alanine + UDP (R05662, EC 2.4.1.227). Catalysed by UDP-N-acetylglucosamine--N-acetylmuramyl-(pentapeptide) pyrophosphoryl-undecaprenol N-acetylglucosamine transferase: murG.
XTP <=> Xanthosine 5'-phosphate. XTP + H2O <=> Xanthosine 5'-phosphate + Diphosphate (R02720, EC 3.6.1.66). Catalysed by XTP/dITP diphosphohydrolase: rdgB.
D-Sorbitol <=> L-Sorbose. D-Sorbitol + FAD <=> FADH2 + L-Sorbose (R02925, EC 1.1.99.21). Catalysed by D-sorbitol/glycerol dehydrogenase (acceptor) large subunit: polS.
Pantetheine <=> Pantetheine 4'-phosphate. ATP + Pantetheine <=> ADP + Pantetheine 4'-phosphate (R02971, EC 2.7.1.33). Catalysed by type III pantothenate kinase: coaX.
UDP-N-acetylmuramoyl-L-alanine <=> UDP-N-acetylmuramate. ATP + UDP-N-acetylmuramate + L-Alanine <=> ADP + Orthophosphate + UDP-N-acetylmuramoyl-L-alanine (R03193, EC 6.3.2.8). Catalysed by UDP-N-acetylmuramate--alanine ligase: murC (X996_1110).
4-Trimethylammoniobutanal <=> 4-Trimethylammoniobutanoate. 4-Trimethylammoniobutanal + NAD+ + H2O <=> 4-Trimethylammoniobutanoate + NADH + H+ (R03283, EC 1.2.1.3). Catalysed by aldehyde dehydrogenase (NAD+): X996_2257, X996_3181.
4-Trimethylammoniobutanoate <=> Carnitine. 4-Trimethylammoniobutanoate + 2-Oxoglutarate + Oxygen <=> Carnitine + Succinate + CO2 (R02397, EC 1.14.11.1). Catalysed by gamma-butyrobetaine dioxygenase: X996_4311.
2-Carboxy-2,5-dihydro-5-oxofuran-2-acetate <=> 3-Carboxy-cis,cis-muconate (R03307, EC 5.5.1.2). Catalysed by 3-carboxy-cis,cis-muconate cycloisomerase: pcaB (X996_5096).
3-Carboxy-cis,cis-muconate <=> 3,4-Dihydroxybenzoate. 3,4-Dihydroxybenzoate + Oxygen <=> 3-Carboxy-cis,cis-muconate (R01631, EC 1.13.11.3). Catalysed by protocatechuate 3,4-dioxygenase, alpha subunit: pcaG (X996_4512); protocatechuate 3,4-dioxygenase, beta subunit: pcaH (X996_4511).
2-Carboxy-2,5-dihydro-5-oxofuran-2-acetate <=> 2-Oxo-2,3-dihydrofuran-5-acetate. 2-Carboxy-2,5-dihydro-5-oxofuran-2-acetate <=> 2-Oxo-2,3-dihydrofuran-5-acetate + CO2 (R03470, EC 4.1.1.44). Catalysed by 4-carboxymuconolactone decarboxylase: X996_2195, X996_4176, pcaC (X996_5094), X996_5163.
2',3'-Cyclic AMP <=> 3'-AMP. 2',3'-Cyclic AMP + H2O <=> 3'-AMP (R03537, EC 3.1.4.16). Catalysed by 2',3'-cyclic-nucleotide 2'-phosphodiesterase / 3'-nucleotidase: cpdB (X996_278).
3'-AMP <=> Adenosine. 3'-AMP + H2O <=> Adenosine + Orthophosphate (R01562, EC 3.1.3.6). Catalysed by 2',3'-cyclic-nucleotide 2'-phosphodiesterase / 3'-nucleotidase: cpdB; 5'/3'-nucleotidase: surE.
2',3'-Cyclic UMP <=> 3'-UMP. 2',3'-Cyclic UMP + H2O <=> 3'-UMP (R03538, EC 3.1.4.16). Catalysed by 2',3'-cyclic-nucleotide 2'-phosphodiesterase / 3'-nucleotidase: cpdB.
3'-UMP <=> Uridine. 3'-UMP + H2O <=> Uridine + Orthophosphate (R01877, EC 3.1.3.6). Catalysed by 2',3'-cyclic-nucleotide 2'-phosphodiesterase / 3'-nucleotidase: cpdB; 5'/3'-nucleotidase: surE.
Cyanate <=> Carbamate. Cyanate + H+ + HCO3- <=> CO2 + Carbamate (R03546, EC 4.2.1.104). Catalysed by cyanate lyase: cynS (X996_1205).
Carbamate <=> Carbamoyl phosphate. ATP + Carbamate <=> ADP + Carbamoyl phosphate (R01395, EC 2.7.2.2, 6.3.5.5). Catalysed by carbamate kinase: arcC; carbamoyl-phosphate synthase large subunit: carB; carbamoyl-phosphate synthase small subunit: carA.
D-Allose 6-phosphate <=> D-Allulose 6-phosphate (R09030, EC 5.3.1.6). Catalysed by ribose 5-phosphate isomerase B: rpiB.
L-Selenocysteine <=> L-Alanine + Hydrogen selenide. L-Selenocysteine + Reduced acceptor <=> Hydrogen selenide + L-Alanine + Acceptor (R03599, EC 4.4.1.16). Catalysed by cysteine desulfurase / selenocysteine lyase: X996_1793, sufS (X996_4555).
Hydrogen selenide <=> Selenophosphoric acid. ATP + Hydrogen selenide + H2O <=> AMP + Selenophosphoric acid + Orthophosphate (R03595, EC 2.7.9.3). Catalysed by selenide, water dikinase: selD (X996_4834).
Selenophosphoric acid <=> L-Selenocysteinyl-tRNA(Sec). L-Seryl-tRNA(Sec) + Selenophosphoric acid <=> L-Selenocysteinyl-tRNA(Sec) + Orthophosphate (R08219, EC 2.9.1.1). Catalysed by L-seryl-tRNA(Ser) seleniumtransferase: selA (X996_5889).
Glutaminyl-tRNA <=> L-Glutamine. ATP + L-Glutamine + tRNA(Gln) <=> AMP + Diphosphate + Glutaminyl-tRNA (R03652, EC 6.1.1.18). Catalysed by glutaminyl-tRNA synthetase: glnS (X996_2738).
5,6-Dihydroxyindole <=> Indole-5,6-quinone. 2 5,6-Dihydroxyindole + Oxygen <=> 2 Indole-5,6-quinone + 2 H2O (R04884, EC 1.14.18.1). Catalysed by tyrosinase: melO.
Phylloquinone <=> Phylloquinol. Phylloquinone + NADH + H+ <=> Phylloquinol + NAD+ (R03816, EC 1.6.5.2). Catalysed by NAD(P)H dehydrogenase (quinone): X996_4942; NAD(P)H dehydrogenase (quinone): wrbA, X996_859.
Glutaminyl-tRNA <=> L-Glutamyl-tRNA(Gln). Glutaminyl-tRNA + L-Glutamate + Orthophosphate + ADP <=> L-Glutamyl-tRNA(Gln) + L-Glutamine + ATP + H2O (R03905, EC 6.3.5.7). Catalysed by aspartyl-tRNA(Asn)/glutamyl-tRNA(Gln) amidotransferase subunit A: X996_1620, gatA (X996_524); aspartyl-tRNA(Asn)/glutamyl-tRNA(Gln) amidotransferase subunit B: gatB (X996_523); aspartyl-tRNA(Asn)/glutamyl-tRNA(Gln) amidotransferase subunit C: gatC (X996_525).
2',3'-Cyclic CMP <=> 3'-CMP. 2',3'-Cyclic CMP + H2O <=> 3'-CMP (R03929, EC 3.1.4.16). Catalysed by 2',3'-cyclic-nucleotide 2'-phosphodiesterase / 3'-nucleotidase: cpdB.
3'-CMP <=> Cytidine. 3'-CMP + H2O <=> Cytidine + Orthophosphate (R02370, EC 3.1.3.6). Catalysed by 2',3'-cyclic-nucleotide 2'-phosphodiesterase / 3'-nucleotidase: cpdB; 5'/3'-nucleotidase: surE.
3-Hydroxyisovaleryl-CoA <=> 3-Methylcrotonyl-CoA. 3-Hydroxyisovaleryl-CoA <=> 3-Methylcrotonyl-CoA + H2O (R04137, EC 4.2.1.17). Catalysed by enoyl-CoA hydratase: X996_1089; 3-hydroxyacyl-CoA dehydrogenase / enoyl-CoA hydratase / 3-hydroxybutyryl-CoA epimerase: X996_614.
2-Aminoethylphosphonate <=> Phosphonoacetaldehyde. 2-Aminoethylphosphonate + Pyruvate <=> Phosphonoacetaldehyde + L-Alanine (R04152, EC 2.6.1.37). Catalysed by 2-aminoethylphosphonate-pyruvate transaminase: X996_4595, phnW (X996_4773).
Globoside <=> alpha-D-Galactosyl-(1->4)-beta-D-galactosyl-(1->4)-beta-D-glucosyl-(1<->1)-ceramide. alpha-D-Galactosyl-(1->4)-beta-D-galactosyl-(1->4)-beta-D-glucosyl-(1<->1)-ceramide + N-Acetyl-D-galactosamine <=> Globoside + H2O (R04184, EC 3.2.1.52). Catalysed by hexosaminidase: chb.
alpha-D-Galactosyl-(1->4)-beta-D-galactosyl-(1->4)-beta-D-glucosyl-(1<->1)-ceramide <=> Lactosylceramide. alpha-D-Galactosyl-(1->4)-beta-D-galactosyl-(1->4)-beta-D-glucosyl-(1<->1)-ceramide + H2O <=> D-Galactose + Lactosylceramide (R03618, EC 3.2.1.22). Catalysed by alpha-galactosidase: X996_5441.
(2S,3S)-3-Hydroxy-2-methylbutanoyl-CoA <=> 2-Methylacetoacetyl-CoA. (2S,3S)-3-Hydroxy-2-methylbutanoyl-CoA + NAD+ <=> 2-Methylacetoacetyl-CoA + NADH + H+ (R04203, EC 1.1.1.35). Catalysed by 3-hydroxyacyl-CoA dehydrogenase / enoyl-CoA hydratase / 3-hydroxybutyryl-CoA epimerase: X996_614.
(2S,3S)-3-Hydroxy-2-methylbutanoyl-CoA <=> 2-Methylbut-2-enoyl-CoA. (2S,3S)-3-Hydroxy-2-methylbutanoyl-CoA <=> 2-Methylbut-2-enoyl-CoA + H2O (R04204, EC 4.2.1.17). Catalysed by enoyl-CoA hydratase: X996_1089; 3-hydroxyacyl-CoA dehydrogenase / enoyl-CoA hydratase / 3-hydroxybutyryl-CoA epimerase: X996_614.
2-Methylbut-2-enoyl-CoA <=> (S)-2-Methylbutanoyl-CoA. (S)-2-Methylbutanoyl-CoA + Acceptor <=> 2-Methylbut-2-enoyl-CoA + Reduced acceptor (R03172, EC 1.3.8.7). Catalysed by acyl-CoA dehydrogenase: X996_194, X996_2983, X996_5497, X996_5677, X996_87.
O-1-Alk-1-enyl-2-acyl-sn-glycero-3-phosphoethanolamine <=> 1-Alkenyl-2-acylglycerol. O-1-Alk-1-enyl-2-acyl-sn-glycero-3-phosphoethanolamine + H2O <=> 1-Alkenyl-2-acylglycerol + Ethanolamine phosphate (R07381, EC 3.1.4.3). Catalysed by phospholipase C: X996_1761, X996_2600, X996_366, X996_4000, X996_4524, X996_5068.
N-Acetyl-D-galactosaminyl-(N-acetylneuraminyl)-D-galactosyl-D-glucosylceramide <=> GM3. N-Acetyl-D-galactosaminyl-(N-acetylneuraminyl)-D-galactosyl-D-glucosylceramide + H2O <=> GM3 + N-Acetyl-D-galactosamine (R04586, EC 3.2.1.52). Catalysed by hexosaminidase: chb.
3-(3-Hydroxyphenyl)propanoic acid <=> 3-(2,3-Dihydroxyphenyl)propanoate. 3-(3-Hydroxyphenyl)propanoic acid + Oxygen + NADH + H+ <=> 3-(2,3-Dihydroxyphenyl)propanoate + H2O + NAD+ (R06786, EC 1.14.13.127). Catalysed by 3-(3-hydroxy-phenyl)propionate hydroxylase: X996_1416.
Phenylpropanoate <=> cis-3-(Carboxy-ethyl)-3,5-cyclo-hexadiene-1,2-diol. Phenylpropanoate + Oxygen + NADH + H+ <=> cis-3-(Carboxy-ethyl)-3,5-cyclo-hexadiene-1,2-diol + NAD+ (R06782, EC 1.14.12.19). Catalysed by 3-phenylpropionate/trans-cinnamate dioxygenase ferredoxin reductase component: X996_4142; 3-phenylpropionate/trans-cinnamate dioxygenase ferredoxin component: X996_4130.
5-Hydroxyindoleacetaldehyde <=> 5-Hydroxyindoleacetate. 5-Hydroxyindoleacetaldehyde + NAD+ + H2O <=> 5-Hydroxyindoleacetate + H+ + NADH (R04903, EC 1.2.1.3). Catalysed by aldehyde dehydrogenase (NAD+): X996_2257, X996_3181.
L-Selenocystathionine <=> Selenohomocysteine. L-Selenocystathionine + H2O <=> Selenohomocysteine + Ammonia + Pyruvate (R04941, EC 4.4.1.13). Catalysed by cysteine-S-conjugate beta-lyase: metC.
Selenohomocysteine <=> L-Selenomethionine. Selenohomocysteine + 5-Methyltetrahydropteroyltri-L-glutamate <=> L-Selenomethionine + Tetrahydropteroyltri-L-glutamate (R09365, EC 2.1.1.13, 2.1.1.14). Catalysed by 5-methyltetrahydrofolate--homocysteine methyltransferase: X996_292, metH; 5-methyltetrahydropteroyltriglutamate--homocysteine methyltransferase: metE.
L-Selenomethionine <=> Methaneselenol. L-Selenomethionine + H2O <=> Methaneselenol + Ammonia + 2-Oxobutanoate (R04770, EC 4.4.1.11). Catalysed by methionine-gamma-lyase: X996_4149.
L-Selenomethionine <=> Selenomethionyl-tRNA(Met). ATP + L-Selenomethionine + tRNA(Met) <=> AMP + Diphosphate + Selenomethionyl-tRNA(Met) (R04773, EC 6.1.1.10). Catalysed by methionyl-tRNA synthetase: metG (X996_3202).
GA2 <=> Lactosylceramide. GA2 + H2O <=> Lactosylceramide + N-Acetyl-D-galactosamine (R03492, EC 3.2.1.52). Catalysed by hexosaminidase: chb.
2',3'-Cyclic GMP <=> Guanosine 3'-phosphate. 2',3'-Cyclic GMP + H2O <=> Guanosine 3'-phosphate (R05135, EC 3.1.4.16). Catalysed by 2',3'-cyclic-nucleotide 2'-phosphodiesterase / 3'-nucleotidase: cpdB.
Guanosine 3'-phosphate <=> Guanosine. Guanosine 3'-phosphate + H2O <=> Guanosine + Orthophosphate (R02148, EC 3.1.3.6). Catalysed by 2',3'-cyclic-nucleotide 2'-phosphodiesterase / 3'-nucleotidase: cpdB; 5'/3'-nucleotidase: surE.
trans-3-Chloroacrylic acid <=> trans-3-Chloroallyl aldehyde. trans-3-Chloroallyl aldehyde + H2O <=> trans-3-Chloroacrylic acid + 2 H+ (R05237, EC 1.2.1.3). Catalysed by aldehyde dehydrogenase (NAD+): X996_2257, X996_3181.
trans-3-Chloroallyl aldehyde <=> trans-3-Chloro-2-propene-1-ol. trans-3-Chloro-2-propene-1-ol + NAD+ <=> trans-3-Chloroallyl aldehyde + NADH + H+ (R05233, EC 1.1.1.1). Catalysed by S-(hydroxymethyl)glutathione dehydrogenase / alcohol dehydrogenase: X996_3382; alcohol dehydrogenase, propanol-preferring: X996_5589, X996_5615; alcohol dehydrogenase: X996_2329.
cis-3-Chloroacrylic acid <=> cis-3-Chloroallyl aldehyde. cis-3-Chloroallyl aldehyde + H2O <=> cis-3-Chloroacrylic acid + 2 H+ (R05238, EC 1.2.1.3). Catalysed by aldehyde dehydrogenase (NAD+): X996_2257, X996_3181.
cis-3-Chloroallyl aldehyde <=> cis-3-Chloro-2-propene-1-ol. cis-3-Chloro-2-propene-1-ol + NAD+ <=> cis-3-Chloroallyl aldehyde + NADH + H+ (R05234, EC 1.1.1.1). Catalysed by S-(hydroxymethyl)glutathione dehydrogenase / alcohol dehydrogenase: X996_3382; alcohol dehydrogenase, propanol-preferring: X996_5589, X996_5615; alcohol dehydrogenase: X996_2329.
Chloroacetic acid <=> Chloroacetaldehyde. Chloroacetaldehyde + NAD+ + H2O <=> Chloroacetic acid + NADH + H+ (R05286, EC 1.2.1.3). Catalysed by aldehyde dehydrogenase (NAD+): X996_2257, X996_3181.
Chloroacetic acid <=> Glycolate. Chloroacetic acid + H2O <=> Glycolate + Hydrochloric acid (R05287, EC 3.8.1.2, 3.8.1.3). Catalysed by 2-haloacid dehalogenase: X996_1057, dehII (X996_1980), dehII (X996_5665); haloacetate dehalogenase: X996_377.
cis-2-Chloro-4-carboxymethylenebut-2-en-1,4-olide <=> 2-Chloromaleylacetate. cis-2-Chloro-4-carboxymethylenebut-2-en-1,4-olide + H2O <=> 2-Chloromaleylacetate (R05511, EC 3.1.1.45). Catalysed by carboxymethylenebutenolidase: X996_5773, X996_828.
Biuret <=> Urea-1-carboxylate. Biuret + H2O <=> Urea-1-carboxylate + Ammonia (R05563, EC 3.5.1.84). Catalysed by biuret amidohydrolase: X996_5623.
D-Arabitol <=> D-Xylulose. D-Arabitol + NAD+ <=> D-Xylulose + NADH + H+ (R05604, EC 1.1.1.11). Catalysed by D-arabinitol 4-dehydrogenase: X996_3362.
Cobalt-precorrin 3 <=> Cobalt-precorrin 4. Cobalt-precorrin 3 + S-Adenosyl-L-methionine <=> Cobalt-precorrin 4 + S-Adenosyl-L-homocysteine (R05809, EC 2.1.1.131). Catalysed by cobalt-precorrin 5A hydrolase / cobalt-factor III methyltransferase / precorrin-3B C17-methyltransferase: cobJ.
L-Allothreonine <=> Glycine. L-Allothreonine <=> Glycine + Acetaldehyde (R06171, EC 4.1.2.48). Catalysed by threonine aldolase: ltaA, ltaE.
(R,R)-Tartaric acid <=> 2-Hydroxy-3-oxosuccinate. (R,R)-Tartaric acid + NAD+ <=> 2-Hydroxy-3-oxosuccinate + NADH + H+ (R06180, EC 1.1.1.93). Catalysed by tartrate dehydrogenase/decarboxylase / D-malate dehydrogenase: X996_5131.
2-Fluorobenzoate <=> 2-Fluorocyclohexadiene-cis,cis-1,2-diol-1-carboxylate. 2-Fluorobenzoate + NADH + H+ + Oxygen <=> 2-Fluorocyclohexadiene-cis,cis-1,2-diol-1-carboxylate + NAD+ (R08100, EC 1.14.12.10). Catalysed by benzoate/toluate 1,2-dioxygenase subunit alpha: benA; benzoate/toluate 1,2-dioxygenase subunit beta: benB; benzoate/toluate 1,2-dioxygenase reductase component: benC.
3-Fluorobenzoate <=> 5-Fluorocyclohexadiene-cis,cis-1,2-diol-1-carboxylate. 3-Fluorobenzoate + NADH + H+ + Oxygen <=> 5-Fluorocyclohexadiene-cis,cis-1,2-diol-1-carboxylate + NAD+ (R08109, EC 1.14.12.10). Catalysed by benzoate/toluate 1,2-dioxygenase subunit alpha: benA; benzoate/toluate 1,2-dioxygenase subunit beta: benB; benzoate/toluate 1,2-dioxygenase reductase component: benC.
5-Fluorocyclohexadiene-cis,cis-1,2-diol-1-carboxylate <=> 4-Fluorocatechol. 5-Fluorocyclohexadiene-cis,cis-1,2-diol-1-carboxylate + NAD+ <=> 4-Fluorocatechol + NADH + CO2 + H+ (R08112, EC 1.3.1.25). Catalysed by dihydroxycyclohexadiene carboxylate dehydrogenase: X996_5626.
4-Fluorocatechol <=> 3-Fluoro-cis,cis-muconate. 4-Fluorocatechol + Oxygen <=> 3-Fluoro-cis,cis-muconate (R08115, EC 1.13.11.1). Catalysed by catechol 1,2-dioxygenase: catA.
3-Fluoro-cis,cis-muconate <=> 4-Fluoromuconolactone (R08116, EC 5.5.1.1). Catalysed by muconate cycloisomerase: X996_5642.
4-Fluoromuconolactone <=> 2-Maleylacetate. 4-Fluoromuconolactone + H2O <=> 2-Maleylacetate + Hydrofluoric acid (R08121, EC 3.1.1.45). Catalysed by carboxymethylenebutenolidase: X996_5773, X996_828.
4-Fluorobenzoate <=> 4-Fluorocyclohexadiene-cis,cis-1,2-diol-1-carboxylate. 4-Fluorobenzoate + NADH + H+ + Oxygen <=> 4-Fluorocyclohexadiene-cis,cis-1,2-diol-1-carboxylate + NAD+ (R08110, EC 1.14.12.10). Catalysed by benzoate/toluate 1,2-dioxygenase subunit alpha: benA; benzoate/toluate 1,2-dioxygenase subunit beta: benB; benzoate/toluate 1,2-dioxygenase reductase component: benC.
4-Fluorocyclohexadiene-cis,cis-1,2-diol-1-carboxylate <=> 4-Fluorocatechol. 4-Fluorocyclohexadiene-cis,cis-1,2-diol-1-carboxylate + NAD+ <=> 4-Fluorocatechol + NADH + CO2 + H+ (R08113, EC 1.3.1.25). Catalysed by dihydroxycyclohexadiene carboxylate dehydrogenase: X996_5626.
FADH2 <=> FAD. FADH2 + NAD+ <=> FAD + NADH + H+ (R09748, EC 1.5.1.36). Catalysed by flavin-dependent trigonelline monooxygenase, reductase component: X996_2355.
1D-chiro-Inositol <=> 1-Keto-D-chiro-inositol. 1D-chiro-Inositol + NAD+ <=> 1-Keto-D-chiro-inositol + NADH + H+ (R09951, EC 1.1.1.369). Catalysed by myo-inositol 2-dehydrogenase / D-chiro-inositol 1-dehydrogenase: X996_2713, X996_2714.
Linamarin <=> Acetone cyanohydrin. Linamarin + H2O <=> Acetone cyanohydrin + beta-D-Glucose (R10040, EC 3.2.1.21). Catalysed by beta-glucosidase: X996_5979.
2-Dehydro-3-deoxy-L-fuconate <=> 2,4-Diketo-3-deoxy-L-fuconate. 2-Dehydro-3-deoxy-L-fuconate + NAD+ <=> 2,4-Diketo-3-deoxy-L-fuconate + NADH + H+ (R10690, EC 1.1.1.434). Catalysed by 2-dehydro-3-deoxy-L-fuconate 4-dehydrogenase: X996_3972, X996_4021.
Propan-2-ol <=> Acetone. Propan-2-ol + NAD+ <=> Acetone + NADH + H+ (R10703, EC 1.1.1.-). Catalysed by alcohol dehydrogenase: X996_4075.
L-Allothreonine <=> L-2-Amino-3-oxobutanoic acid. L-Allothreonine + NADP+ <=> L-2-Amino-3-oxobutanoic acid + NADPH + H+ (R10851, EC 1.1.1.381). Catalysed by 3-hydroxy acid dehydrogenase / malonic semialdehyde reductase: ydfG.
(S)-2-Aminobutanoate <=> 2-Oxobutanoate. (S)-2-Aminobutanoate + 2-Oxoglutarate <=> 2-Oxobutanoate + L-Glutamate (R10991, EC 2.6.1.42). Catalysed by branched-chain amino acid aminotransferase: ilvE.
(S)-2-Aminobutanoate <=> gamma-L-Glutamyl-L-2-aminobutyrate. ATP + L-Glutamate + (S)-2-Aminobutanoate <=> ADP + Orthophosphate + gamma-L-Glutamyl-L-2-aminobutyrate (R10993, EC 6.3.2.2). Catalysed by glutamate---cysteine ligase: gshA.
gamma-L-Glutamyl-L-2-aminobutyrate <=> Ophthalmate. ATP + gamma-L-Glutamyl-L-2-aminobutyrate + Glycine <=> ADP + Orthophosphate + Ophthalmate (R10994, EC 6.3.2.3). Catalysed by glutathione synthase: gshB.
H. pylori KDO2-lipid IVA <=> Stearoyl-KDO2-lipid IVA. Octadecanoyl-[acyl-carrier protein] + H. pylori KDO2-lipid IVA <=> Stearoyl-KDO2-lipid IVA + Acyl-carrier protein (R12193, EC 2.3.1.-). Catalysed by Kdo2-lipid IVA lauroyltransferase/acyltransferase: X996_500.
Acyl-[acyl-carrier protein] <=> Acyl phosphate. Acyl-[acyl-carrier protein] + Orthophosphate <=> Acyl phosphate + Acyl-carrier protein (R12240, EC 2.3.1.274). Catalysed by phosphate acyltransferase: plsX (X996_1718).
Daidzin <=> Daidzein. Daidzin + H2O <=> Daidzein + beta-D-Glucose (R13051, EC 3.2.1.21). Catalysed by beta-glucosidase: X996_5979.
beta-L-Fucopyranose <=> L-Fucono-1,5-lactone. beta-L-Fucopyranose + NADP+ <=> L-Fucono-1,5-lactone + NADPH + H+ (R13105, EC 1.1.1.435). Catalysed by L-fucose dehydrogenase: X996_4023.
Acyl-[acyl-carrier protein] + Malonyl-[acyl-carrier protein] <=> 3-Oxoacyl-[acyl-carrier protein] + CO2 + Acyl-carrier protein (R02768, EC 2.3.1.179). Catalysed by 3-oxoacyl-[acyl-carrier-protein] synthase II: fabF.

## Other genes on the map
petA (X996_997): ubiquinol-cytochrome c reductase, iron-sulfur subunit [K00411; EC 7.1.1.8]
X996_998: hypothetical protein [K00412]
X996_999: cytochrome C1 family protein [K00413]
X996_176: cyd operon protein YbgT [K00424; EC 7.1.1.7]
X996_2299: cyd operon protein YbgT [K00424; EC 7.1.1.7]
X996_3287: fatty acid desaturase family protein [K00507; EC 1.14.19.1]
X996_5486: fatty acid desaturase family protein [K00507; EC 1.14.19.1]
X996_5489: fatty acid desaturase family protein [K00507; EC 1.14.19.1]
X996_5584: ATP synthase A chain family protein [K02108]
atpB (X996_708): ATP synthase F0, A subunit [K02108]
X996_5586: ATP synthase delta (OSCP) subunit [K02109]
atpF (X996_710): ATP synthase F0, B subunit [K02109]
atpE (X996_5585): ATP synthase F0, C subunit [K02110]
atpE (X996_709): ATP synthase F0, C subunit [K02110]
atpA (X996_5587): ATP synthase F1, alpha subunit [K02111; EC 7.1.2.2, 7.2.2.1]
atpA (X996_712): ATP synthase F1, alpha subunit [K02111; EC 7.1.2.2, 7.2.2.1]
atpD (X996_5580): ATP synthase F1, beta subunit [K02112; EC 7.1.2.2, 7.2.2.1]
atpD (X996_714): ATP synthase F1, beta subunit [K02112; EC 7.1.2.2, 7.2.2.1]
atpH (X996_711): ATP synthase F1, delta subunit [K02113]
X996_5581: ATP synthase, Delta/Epsilon chain, beta-sandwich domain protein [K02114]
atpC (X996_715): ATP synthase F1, epsilon subunit [K02114]
X996_5588: ATP synthase family protein [K02115]
atpG (X996_713): ATP synthase F1, gamma subunit [K02115]
X996_223: cytochrome c oxidase assembly CtaG/Cox11 family protein [K02258]
ctaD (X996_224): cytochrome c oxidase, subunit I [K02274; EC 7.1.1.9]
X996_2952: cytochrome C and Quinol oxidase polypeptide I family protein [K02274; EC 7.1.1.9]
ctaD (X996_5050): cytochrome c oxidase, subunit I [K02274; EC 7.1.1.9]
X996_2160: cytochrome C oxidase subunit II, periplasmic domain protein [K02275; EC 7.1.1.9]
coxB (X996_225): cytochrome c oxidase, subunit II [K02275; EC 7.1.1.9]
X996_2953: cytochrome C oxidase subunit II, periplasmic domain protein [K02275; EC 7.1.1.9]
X996_3454: cytochrome C oxidase subunit II, periplasmic domain protein [K02275; EC 7.1.1.9]
X996_221: cytochrome c oxidase subunit III family protein [K02276; EC 7.1.1.9]
cyoC (X996_1785): cytochrome o ubiquinol oxidase, subunit III [K02299]
cyoC (X996_5638): cytochrome o ubiquinol oxidase, subunit III [K02299]
cyoD (X996_1784): cytochrome o ubiquinol oxidase subunit IV [K02300]
cyoD (X996_5639): cytochrome o ubiquinol oxidase subunit IV [K02300]
rfaC (X996_1495): lipopolysaccharide heptosyltransferase I [K02841; EC 2.4.99.23]
rfaC (X996_1577): lipopolysaccharide heptosyltransferase I [K02841; EC 2.4.99.23]
rfaF (X996_3412): lipopolysaccharide heptosyltransferase II [K02843; EC 2.4.99.24]
X996_3075: glycosyltransferase 9 family protein [K02849; EC 2.4.99.25]
X996_1103: penicillin binding transpeptidase domain protein [K03587; EC 3.4.16.4]
X996_4420: penicillin binding transpeptidase domain protein [K03587; EC 3.4.16.4]
X996_4441: penicillin binding transpeptidase domain protein [K03587; EC 3.4.16.4]
mtgA (X996_1180): monofunctional biosynthetic peptidoglycan transglycosylase [K03814; EC 2.4.99.28]
X996_5770: FAD dependent oxidoreductase family protein [K03885; EC 1.6.5.9]
X996_2072: penicillin-binding , 1A family protein [K05366; EC 2.4.99.28, 3.4.16.4]
X996_4886: penicillin-binding , 1A family protein [K05366; EC 2.4.99.28, 3.4.16.4]
X996_5192: penicillin binding transpeptidase domain protein [K05366; EC 2.4.99.28, 3.4.16.4]
X996_946: penicillin-binding , 1A family protein [K05366; EC 2.4.99.28, 3.4.16.4]
pbpC (X996_4049): penicillin-binding protein 1C [K05367; EC 2.4.99.28]
mrdA (X996_529): penicillin-binding protein 2 [K05515; EC 3.4.16.4]
X996_270: D-alanyl-D-alanine carboxypeptidase family protein [K07258; EC 3.4.16.4]
X996_4440: D-alanyl-D-alanine carboxypeptidase family protein [K07258; EC 3.4.16.4]
dacB (X996_3397): D-alanyl-D-alanine carboxypeptidase/D-alanyl-D-alanine-endopeptidase [K07259; EC 3.4.16.4, 3.4.21.-]
cyt (X996_3232): cytochrome c-552 [K08738]
ph_c-552 (X996_843): cytochrome c [K08738]
X996_2491: FAD-NAD(P)-binding family protein [K10531; EC 1.14.13.195, 1.14.13.196]
X996_4617: metallo-beta-lactamase superfamily protein [K20257; EC 3.1.2.32]
X996_1805: SCP-2 sterol transfer family protein [K24843]

## Modules complete in this genome
Valine/isoleucine biosynthesis, pyruvate => valine / 2-oxobutanoate => isoleucine (M00019)
Serine biosynthesis, glycerate-3P => serine (M00020)
Cysteine biosynthesis, serine => cysteine (M00021)
Shikimate pathway, phosphoenolpyruvate + erythrose-4P => chorismate (M00022)
Tryptophan biosynthesis, chorismate => tryptophan (M00023)
Phenylalanine biosynthesis, chorismate => phenylpyruvate => phenylalanine (M00024)
Tetrahydrofolate biosynthesis, GTP => THF (M00126)
Histidine biosynthesis, PRPP => histidine (M00026)
Ornithine biosynthesis, glutamate => ornithine (M00028)
De novo purine biosynthesis, PRPP + glutamine => IMP (M00048)
Adenine ribonucleotide biosynthesis, IMP => ADP,ATP (M00049)
Guanine ribonucleotide biosynthesis, IMP => GDP,GTP (M00050)
Pyrimidine ribonucleotide biosynthesis, UMP => UDP/UTP,CDP/CTP (M00052)
Deoxyribonucleotide biosynthesis, ADP/GDP/CDP/UDP => dATP/dGTP/dCTP/dUTP (M00053)
Leucine degradation, leucine => acetoacetate + acetyl-CoA (M00036)
beta-Oxidation, acyl-CoA synthesis (M00086)
CMP-KDO biosynthesis, ribulose-5P => CMP-KDO (M00063)
ADP-LDmanHep biosynthesis, sedoheptulose-7P => ADP-LDmanHep (M00064)
Cytochrome bd ubiquinol oxidase (M00153)
Tyrosine degradation, tyrosine => homogentisate (M00044)
Histidine degradation, histidine => N-formiminoglutamate => glutamate (M00045)
NADH:quinone oxidoreductase, prokaryotes (M00144)
Succinate dehydrogenase, prokaryotes (M00149)
Citrate cycle, first carbon oxidation, oxaloacetate => 2-oxoglutarate (M00010)
Citrate cycle, second carbon oxidation, 2-oxoglutarate => oxaloacetate (M00011)
Glyoxylate cycle (M00012)
Glycolysis, core module involving three-carbon compounds (M00002)
Gluconeogenesis, oxaloacetate => fructose-6P (M00003)
Pentose phosphate pathway (Pentose phosphate cycle) (M00004)
PRPP biosynthesis, ribose-5P => PRPP (M00005)
Pentose phosphate pathway, oxidative phase, glucose-6P => ribulose-5P (M00006)
Glycolysis (Embden-Meyerhof pathway), glucose => pyruvate (M00001)
NAD biosynthesis, aspartate => quinolinate => NAD (M00115)
Ubiquinone biosynthesis, prokaryotes, chorismate (+ polyprenyl-PP) => ubiquinol (M00117)
Glutathione biosynthesis, glutamate => glutathione (M00118)
Pantothenate biosynthesis, valine/L-aspartate => pantothenate (M00119)
Pentose phosphate pathway, non-oxidative phase, fructose-6P => ribose-5P (M00007)
Entner-Doudoroff pathway, glucose-6P => glyceraldehyde-3P + pyruvate (M00008)
Citrate cycle (TCA cycle, Krebs cycle) (M00009)
Proline biosynthesis, glutamate => proline (M00015)
Lysine biosynthesis, succinyl-DAP pathway, aspartate => lysine (M00016)
Threonine biosynthesis, aspartate => homoserine => threonine (M00018)
Coenzyme A biosynthesis, pantothenate => CoA (M00120)
Heme biosynthesis, plants and bacteria, glutamate => heme (M00121)
Cobalamin biosynthesis, cobyrinate a,c-diamide => cobalamin (M00122)
Biotin biosynthesis, pimeloyl-ACP/CoA => biotin (M00123)
Acylglycerol degradation (M00098)
Assimilatory sulfate reduction, sulfate => H2S (M00176)
Homoprotocatechuate degradation, homoprotocatechuate => 2-oxohept-3-enedioate (M00533)
Cytochrome bc1 complex respiratory unit (M00151)
Cytochrome c oxidase, prokaryotes (M00155)
UDP-Glc biosynthesis, Glc => UDP-Glc (M00549)
Galactonate degradation, De Ley-Doudoroff pathway, galactonate => glycerate-3P (M00552)
Betaine biosynthesis, choline => betaine (M00555)
Glycine cleavage system (M00621)
Cytochrome o ubiquinol oxidase (M00417)
Assimilatory nitrate reduction, nitrate => ammonia (M00531)
Dissimilatory nitrate reduction, nitrate => ammonia (M00530)
Benzoate degradation, benzoate => catechol / methylbenzoate => methylcatechol (M00551)
Anthranilate degradation, anthranilate => catechol (M00637)
Catechol ortho-cleavage, catechol => 3-oxoadipate (M00568)
Isoleucine biosynthesis, threonine => 2-oxobutanoate => isoleucine (M00570)
F-type ATPase, prokaryotes and chloroplasts (M00157)
Phosphate acetyltransferase-acetate kinase pathway, acetyl-CoA => acetate (M00579)
Leucine biosynthesis, 2-oxoisovalerate => 2-oxoisocaproate (M00432)
Fatty acid biosynthesis, initiation (M00082)
Fatty acid biosynthesis, elongation (M00083)
CAM (Crassulacean acid metabolism), dark (M00168)
Pyruvate oxidation, pyruvate => acetyl-CoA (M00307)
beta-Oxidation (M00087)
Phosphatidylcholine (PC) biosynthesis, PE => PC (M00091)
Phosphatidylethanolamine (PE) biosynthesis, PA => PS => PE (M00093)
Arginine biosynthesis, ornithine => arginine (M00844)
Pyrrolnitrin biosynthesis, tryptophan => pyrrolnitrin (M00790)
dTDP-L-Rha biosynthesis, Glc-1P => dTDP-L-Rha (M00793)
Arginine succinyltransferase pathway, arginine => glutamate (M00879)
Lipoic acid biosynthesis, plants and bacteria, octanoyl-ACP => dihydrolipoyl-E2/H (M00881)
Molybdenum cofactor biosynthesis, GTP => molybdenum cofactor (M00880)
Pyrimidine deoxyribonucleotide biosynthesis, UDP => dTTP (M00938)
Betaine degradation, bacteria, betaine => pyruvate (M00975)
Hydroxyproline degradation, trans-4-hydroxy-L-proline => 2-oxoglutarate (M00948)
Proline degradation, proline => glutamate (M00970)
Guanine ribonucleotide degradation, GMP => Urate (M00959)
UDP-GlcNAc biosynthesis, prokaryotes, Fru-6P => UDP-GlcNAc (M00909)
Adenine ribonucleotide degradation, AMP => Urate (M00958)
Thiamine salvage pathway, HMP/HET => TMP (M00899)
Ubiquinone biosynthesis, O2-independent, prokaryotes, chorismate (+ polyprenyl-PP) => ubiquinol (M00989)
UDP-MurNAc biosynthesis, Fru-6P => UDP-MurNAc (M00995)
GDP-DDmanHep biosynthesis, sedoheptulose-7P => GDP-DDmanHep (M01028)
PreQ1 biosynthesis, GTP => 7-Aminomethyl-7-deazaguanine (M00988)
GDP-D-Rha4N biosynthesis, Fru-6P => GDP-D-Rha4N (M01006)
UDP-MurNAc biosynthesis, anhMurNAc => UDP-MurNAc (M00996)
Methylcitrate cycle (M00982)
GDP-Man biosynthesis, Fru-6P => GDP-Man (M01000)
GDP-D-Rha biosynthesis, GDP-Man => GDP-D-Rha (M01018)
GDP-6-deoxy-Tal biosynthesis, GDP-Man => GDP-6-deoxy-Tal (M01019)

## Related pathways
Glycolysis / Gluconeogenesis; Citrate cycle (TCA cycle); Pentose phosphate pathway; Pentose and glucuronate interconversions; Fructose and mannose metabolism; Galactose metabolism; Ascorbate and aldarate metabolism; Fatty acid biosynthesis; Fatty acid degradation; Steroid biosynthesis; Ubiquinone and other terpenoid-quinone biosynthesis; Oxidative phosphorylation; Arginine biosynthesis; Purine metabolism; Pyrimidine metabolism; Alanine, aspartate and glutamate metabolism; Glycine, serine and threonine metabolism; Monobactam biosynthesis; Cysteine and methionine metabolism; Valine, leucine and isoleucine degradation; Valine, leucine and isoleucine biosynthesis; Lysine biosynthesis; Lysine degradation; Penicillin and cephalosporin biosynthesis; Arginine and proline metabolism; Carbapenem biosynthesis; Histidine metabolism; Tyrosine metabolism; Phenylalanine metabolism; Chlorocyclohexane and chlorobenzene degradation; Benzoate degradation; Fluorobenzoate degradation; Tryptophan metabolism; Phenylalanine, tyrosine and tryptophan biosynthesis; Novobiocin biosynthesis; Staurosporine biosynthesis; Phenazine biosynthesis; beta-Alanine metabolism; Taurine and hypotaurine metabolism; Phosphonate and phosphinate metabolism; Selenocompound metabolism; Cyanoamino acid metabolism; D-Amino acid metabolism; Glutathione metabolism; Starch and sucrose metabolism; Other glycan degradation; Amino sugar and nucleotide sugar metabolism; Streptomycin biosynthesis; Polyketide sugar unit biosynthesis; Acarbose and validamycin biosynthesis; Lipopolysaccharide biosynthesis; O-Antigen nucleotide sugar biosynthesis; Exopolysaccharide biosynthesis; Peptidoglycan biosynthesis; Teichoic acid biosynthesis; Glycerolipid metabolism; Inositol phosphate metabolism; Glycerophospholipid metabolism; alpha-Linolenic acid metabolism; Sphingolipid metabolism; Pyruvate metabolism; Dioxin degradation; Xylene degradation; Toluene degradation; Chloroalkane and chloroalkene degradation; Naphthalene degradation; Aminobenzoate degradation; Glyoxylate and dicarboxylate metabolism; Propanoate metabolism; Styrene degradation; Butanoate metabolism; C5-Branched dibasic acid metabolism; One carbon pool by folate; Methane metabolism; Carbon fixation by Calvin cycle; Other carbon fixation pathways; Thiamine metabolism; Riboflavin metabolism; Vitamin B6 metabolism; Nicotinate and nicotinamide metabolism; Pantothenate and CoA biosynthesis; Biotin metabolism; Lipoic acid metabolism; Folate biosynthesis; Atrazine degradation; Porphyrin metabolism; Terpenoid backbone biosynthesis; Limonene degradation; Carotenoid biosynthesis; Pinene, camphor and geraniol degradation; Sesquiterpenoid and triterpenoid biosynthesis; Nitrogen metabolism; Sulfur metabolism; Caprolactam degradation; Degradation of flavonoids; Steroid degradation; Biosynthesis of various other secondary metabolites; Biosynthesis of various antibiotics; Biosynthesis of various plant secondary metabolites; Biosynthesis of unsaturated fatty acids; Biosynthesis of siderophore group nonribosomal peptides
